ModelinRefCondition_dgdg182_9_12_c (bgoli/cbmpy-dev): Fatty acid biosynthesis
Organism: an organism or community that the file does not name
30 reactions.
The model file names no subsystems; reactions are grouped by the subsystem or pathway that their identifiers have in BiGG, VMH, KEGG or MetaCyc, so a group may be only a fragment of its pathway.

1. stearoyl-CoA desaturase (delta-9 desaturase) (DES_9)
   2 H+ + O2 + Octadecanoyl-ACP (n-C18_0ACP) + 2 Reduced ferredoxin → 2 H2O + cis-octadec-9-enoyl-[acyl-carrier protein] (n-C18_1) + 2 Oxidized ferredoxin  (cytosol)

2. glycerol-3-phosphate acyltransferase (C18_1) (G3PAT181_9)
   cis-octadec-9-enoyl-[acyl-carrier protein] (n-C18_1) + Glycerol 3-phosphate → acyl carrier protein + 1-octadec-9-enoyl-sn-glycerol 3-phosphate  (cytosol)

3. 1-octadec-enoyl-sn-glycerol 3-phosphate O-acyltransferase (n-C18_1) (AGPAT181_9)
   1-octadec-9-enoyl-sn-glycerol 3-phosphate + cis-octadec-9-enoyl-[acyl-carrier protein] (n-C18_1) → acyl carrier protein + 1,2-dioctadec-9-enoyl-sn-glycerol 3-phosphate  (cytosol)

4. CDP-diacylglycerol synthetase (n-C18_1) (DASYN181_9)
   H+ + 1,2-dioctadec-9-enoyl-sn-glycerol 3-phosphate + CTP → Diphosphate + CDP-1,2-dioctadec-9-enoylglycerol  (cytosol)

5. Phosphatidylglycerol synthase (n-C18_1) (PGSA181_9)
   CDP-1,2-dioctadec-9-enoylglycerol + Glycerol 3-phosphate → H+ + CMP + Phosphatidylglycerophosphate (dioctadec-9-enoyl, n-C18_1)  (cytosol)

6. phosphatidylglycerol phosphate phosphatase (n-C18_1) (PGPP181_9)
   H2O + Phosphatidylglycerophosphate (dioctadec-9-enoyl, n-C18_1) → Phosphate + Phosphatidylglycerol (dioctadec-9-enoyl, n-C18_1)  (cytosol)

7. stearoyl-CoA desaturase (delta-12 desaturase) (DES_12)
   2 H+ + O2 + cis-octadec-9-enoyl-[acyl-carrier protein] (n-C18_1) + 2 Reduced ferredoxin → 2 H2O + linoleoyl-ACP (n-C18_2ACP) + 2 Oxidized ferredoxin  (cytosol)

8. stearoyl-CoA desaturase (delta-6 desaturase) (DES_6B)
   2 H+ + O2 + linoleoyl-ACP (n-C18_2ACP) + 2 Reduced ferredoxin → 2 H2O + G-linolenoilACP + 2 Oxidized ferredoxin  (cytosol)

9. 1-octadec-enoyl-sn-glycerol 3-phosphate O-acyltransferase (n-C18_3) (AGPAT183_6_9_12)
   1-octadec-6-9-12trienoyl-sn-glycerol 3-phosphate + G-linolenoilACP → acyl carrier protein + 1,2-dioctadec-6-9-12-trienoyl-sn-glycerol 3-phosphate  (cytosol)

10. CDP-diacylglycerol synthetase (n-C18_3) (DASYN183_6_9_12)
   H+ + 1,2-dioctadec-6-9-12-trienoyl-sn-glycerol 3-phosphate + CTP → Diphosphate + CDP-1,2-dioctadec-6-9-12-trienoylglycerol  (cytosol)

11. Phosphatidylglycerol synthase (n-C18_3) (PGSA183_6_9_12)
   CDP-1,2-dioctadec-6-9-12-trienoylglycerol + Glycerol 3-phosphate → H+ + CMP + Phosphatidylglycerophosphate (dioctadec-6-9-12-trienoyl, n-C18_3)  (cytosol)

12. phosphatidylglycerol phosphate phosphatase (n-C18_3) (PGPP183_6_9_12)
   H2O + Phosphatidylglycerophosphate (dioctadec-6-9-12-trienoyl, n-C18_3) → Phosphate + Phosphatidylglycerol (dioctadec-6-9-12-trienoyl, n-C18_3)  (cytosol)

13. glycerol-3-phosphate acyltransferase (C18_4) (G3PAT184_6_9_12_15)
   G-linolenoilACP + Glycerol 3-phosphate → acyl carrier protein + 1-octadec-6-9-12trienoyl-sn-glycerol 3-phosphate  (cytosol)

14. 1-octadec-enoyl-sn-glycerol 3-phosphate O-acyltransferase (n-C18_2) (AGPAT182_9_12)
   1-octadec-9-12-dienoyl-sn-glycerol 3-phosphate + linoleoyl-ACP (n-C18_2ACP) → acyl carrier protein + 1,2-dioctadec-9-12-dienoyl-sn-glycerol 3-phosphate  (cytosol)

15. CDP-diacylglycerol synthetase (n-C18_2) (DASYN182_9_12)
   H+ + 1,2-dioctadec-9-12-dienoyl-sn-glycerol 3-phosphate + CTP → Diphosphate + CDP-1,2-dioctadec-9-12-dienoylglycerol  (cytosol)

16. Phosphatidylglycerol synthase (n-C18_2) (PGSA182_9_12)
   CDP-1,2-dioctadec-9-12-dienoylglycerol + Glycerol 3-phosphate → H+ + CMP + Phosphatidylglycerophosphate (dioctadec-9-12-dienoyl, n-C18_2)  (cytosol)

17. phosphatidylglycerol phosphate phosphatase (n-C18_2) (PGPP182_9_12)
   H2O + Phosphatidylglycerophosphate (dioctadec-9-12-dienoyl, n-C18_2) → Phosphate + Phosphatidylglycerol (dioctadec-9-12-dienoyl, n-C18_2)  (cytosol)

18. stearoyl-CoA desaturase (delta-15 desaturase) (DES_15)
   2 H+ + O2 + linoleoyl-ACP (n-C18_2ACP) + 2 Reduced ferredoxin → 2 H2O + 2 Oxidized ferredoxin + A-lineloyl-ACP (n-C18_3ACP)  (cytosol)

19. glycerol-3-phosphate acyltransferase (C18_3) (G3PAT183_9_12_15)
   A-lineloyl-ACP (n-C18_3ACP) + Glycerol 3-phosphate → acyl carrier protein + 1-octadec-9-12-15-trienoyl-sn-glycerol 3-phosphate  (cytosol)

20. 1-octadec-enoyl-sn-glycerol 3-phosphate O-acyltransferase (n-C18_3) (AGPAT183_9_12_15)
   A-lineloyl-ACP (n-C18_3ACP) + 1-octadec-9-12-15-trienoyl-sn-glycerol 3-phosphate → acyl carrier protein + 1,2-dioctadec-9-12-15-trienoyl-sn-glycerol 3-phosphate  (cytosol)

21. CDP-diacylglycerol synthetase (n-C18_3) (DASYN183_9_12_15)
   H+ + 1,2-dioctadec-9-12-15-trienoyl-sn-glycerol 3-phosphate + CTP → Diphosphate + CDP-1,2-dioctadec-9-12-15-trienoylglycerol  (cytosol)

22. Phosphatidylglycerol synthase (n-C18_3) (PGSA183_9_12_15)
   CDP-1,2-dioctadec-9-12-15-trienoylglycerol + Glycerol 3-phosphate → H+ + CMP + Phosphatidylglycerophosphate (dioctadec-9-12-15-trienoyl, n-C18_3)  (cytosol)

23. phosphatidylglycerol phosphate phosphatase (n-C18_3) (PGPP183_9_12_15)
   H2O + Phosphatidylglycerophosphate (dioctadec-9-12-15-trienoyl, n-C18_3) → Phosphate + Phosphatidylglycerol (dioctadec-9-12-15-trienoyl, n-C18_3)  (cytosol)

24. stearoyl-CoA desaturase (delta-6 desaturase) (DES_6)
   2 H+ + O2 + 2 Reduced ferredoxin + A-lineloyl-ACP (n-C18_3ACP) → 2 H2O + OctadecatetraenoilACP + 2 Oxidized ferredoxin  (cytosol)

25. glycerol-3-phosphate acyltransferase (C18_3) (G3PAT183_6_9_12)
   OctadecatetraenoilACP + Glycerol 3-phosphate → acyl carrier protein + 1-octadec-6-9-12-15-tetraenoyl-sn-glycerol 3-phosphate  (cytosol)

26. 1-octadec-enoyl-sn-glycerol 3-phosphate O-acyltransferase (n-C18_4) (AGPAT184_6_9_12_15)
   1-octadec-6-9-12-15-tetraenoyl-sn-glycerol 3-phosphate + OctadecatetraenoilACP → acyl carrier protein + 1,2-dioctadec-6-9-12-15-tetraenoyl-sn-glycerol 3-phosphate  (cytosol)

27. CDP-diacylglycerol synthetase (n-C18_4) (DASYN184_6_9_12_15)
   H+ + 1,2-dioctadec-6-9-12-15-tetraenoyl-sn-glycerol 3-phosphate + CTP → Diphosphate + CDP-1,2-dioctadec-6-9-12-15-tetraenoylglycerol  (cytosol)

28. Phosphatidylglycerol synthase (n-C18_4) (PGSA184_6_9_12_15)
   CDP-1,2-dioctadec-6-9-12-15-tetraenoylglycerol + Glycerol 3-phosphate → H+ + CMP + Phosphatidylglycerophosphate (dioctadec-6-9-12-15-tetraenoyl, n-C18_4)  (cytosol)

29. phosphatidylglycerol phosphate phosphatase (n-C18_4) (PGPP184_6_9_12_15)
   H2O + Phosphatidylglycerophosphate (dioctadec-6-9-12-15-tetraenoyl, n-C18_4) → Phosphate + Phosphatidylglycerol (dioctadec-6-9-12-15-tetraenoyl, n-C18_4)  (cytosol)

30. glycerol-3-phosphate acyltransferase (C18_2) (G3PAT182_9_12)
   linoleoyl-ACP (n-C18_2ACP) + Glycerol 3-phosphate → acyl carrier protein + 1-octadec-9-12-dienoyl-sn-glycerol 3-phosphate  (cytosol)